One subsystem of GCA_042849935.1 (dienerlab/2026_strain_course), a genome-scale metabolic model of an organism or community that the file does not name: 3 reactions and 2 genes.

1. Formate:tetrahydrofolate ligase (ADP-forming), EC 6.3.4.3
   ATP + Formate + Tetrahydrofolate -> Phosphate + ADP + 10-Formyltetrahydrofolate  (cytosol)
   Genes: BAABZL010000001_1_2625
   KEGG R00943; MetaNetX MNXR99672

2. 5,10-Methenyltetrahydrofolate 5-hydrolase(decyclizing), EC 3.5.4.9
   H2O + 5-10-Methenyltetrahydrofolate <-> H+ + 10-Formyltetrahydrofolate  (cytosol)
   Genes: BAABZL010000001_1_1449
   KEGG R01655; MetaNetX MNXR101748

3. 5,10-methylenetetrahydrofolate:NADP+ oxidoreductase, EC 1.5.1.5
   NADP + 5-10-Methylenetetrahydrofolate <-> NADPH + 5-10-Methenyltetrahydrofolate  (cytosol)
   Genes: BAABZL010000001_1_1449
   KEGG R01220; MetaNetX MNXR101749

Subsystem: formate assimilation into 5,10-methylenetetrahydrofolate